polyprenyl synthesis|Nonmevalonate Branch of Isoprenoid Biosynthesis|Isoprenoid Biosynthesis in an organism or community that the file does not name
Subsystem of MEint3864Balanced (celawson87/reverseEcology), a genome-scale metabolic model of an organism or community that the file does not name. It holds 6 reactions and 3 genes.

- ATP + 4--cytidine5-diphospho-2-C-methyl-D-erythritol <-> ADP + 2-phospho-4--cytidine5-diphospho-2-C-methyl-D-erythritol in the cytoplasm. ATP: 4-(Cytidine 5'-diphospho)-2-C-methyl-D-erythritol (EC 2.7.1.148), encoded by kb|g.236119.CDS.443.
- NADP + 2-C-methyl-D-erythritol4-phosphate <-> H+ + NADPH + 1-deoxy-D-xylulose5-phosphate in the cytoplasm. 1-Deoxy-D-xylulose-5-phosphate isomeroreductase (EC 1.1.1.267), encoded by kb|g.236119.CDS.8.
- H+ + NADPH + 1-Hydroxy-2-methyl-2-butenyl 4-diphosphate -> H2O + NADP + Isopentenyldiphosphate in the cytoplasm. isopentenyl-diphosphate:NAD(P)+ oxidoreductase (EC 1.17.1.2), encoded by kb|g.236119.CDS.527.
- H2O + NADP + DMAPP -> H+ + NADPH + 1-Hydroxy-2-methyl-2-butenyl 4-diphosphate in the cytoplasm. dimethyallyl diphosphate:NADP+ oxidoreductase (EC 1.17.1.2), encoded by kb|g.236119.CDS.527.
- H+ + NADH + 1-Hydroxy-2-methyl-2-butenyl 4-diphosphate -> NAD + H2O + Isopentenyldiphosphate in the cytoplasm. 1-hydroxy-2-methyl-2-(E)-butenyl 4-diphosphate reductase (ipdp) (EC 1.17.1.2), encoded by kb|g.236119.CDS.527.
- H+ + NADH + 1-Hydroxy-2-methyl-2-butenyl 4-diphosphate -> NAD + H2O + DMAPP in the cytoplasm. 1-hydroxy-2-methyl-2-(E)-butenyl 4-diphosphate reductase (dmpp) (EC 1.17.1.2), encoded by kb|g.236119.CDS.527.

Genes: kb|g.236119.CDS.443, kb|g.236119.CDS.527, kb|g.236119.CDS.8